One subsystem of Diaphorobacter-nitroreducens (paromita98/RECONSTRUCTION-OF-GENOME-SCALE-METABOLIC-MODEL), a genome-scale metabolic model of Diaphorobacter nitroreducens: 4 reactions.

1. 3alpha-Hydroxy-5beta-cholanate:NAD+ oxidoreductase, EC 1.1.1.52
   NAD + Lithocholate <-> H+ + NADH + 3-Oxo-5beta-cholanate  (cytosol)
   KEGG R04139; MetaNetX MNXR108682

2. 3,7,12-trioxo-5beta-cholanate dehydrogenase, EC 1.1.1.52
   NAD + Cholate <-> H+ + NADH + (5beta,7alpha,12alpha)-7,12-dihydroxy-3-oxocholan-24-oate  (cytosol)

3. 3alpha-hydroxycholanate dehydrogenase (NAD+) utilizing DCA, EC 1.1.1.52
   NAD + Deoxycholate <-> H+ + NADH + (5beta,12alpha)-12-hydroxy-3-oxocholan-24-oate  (cytosol)

4. 3-alpha hydroxysteroid dehydrogenase, NAD+ dependent, EC 1.1.1.52
   NAD [cytosol] + Cholate [extracellular space] <-> H+ [cytosol] + NADH [cytosol] + (5beta,7alpha,12alpha)-7,12-dihydroxy-3-oxocholan-24-oate [extracellular space]

Subsystem: BAI-PWY